One subsystem of Cecum.out.p_ctg.gfa.seq.fa.len.circular.fa.045 (ParkinsonLab/ChickenGIT_modeling), a genome-scale metabolic model of an organism or community that the file does not name: 38 reactions and 2 genes.

1. Butyryl-[acyl-carrier protein]:malonyl-CoA C-acyltransferase(decarboxylating, oxoacyl- and enoyl-reducing), EC 2.3.1.85, 2.3.1.86
   H+ + NADH + But-2-enoyl-[acyl-carrier protein] => NAD + Butyryl-ACP  (cytosol)
   Genes: Cecum_out_p_ctg_gfa_seq_fa_len_circular__623714_622158

2. butyryl-[acyl-carrier protein]:malonyl-[acyl-carrier-protein] C-acyltransferase (decarboxylating), EC 2.3.1.85, 2.3.1.86
   H+ + Butyryl-ACP + Malonyl-acyl-carrierprotein- => CO2 + 3-Oxohexanoyl-[acp] + ACP  (cytosol)
   Genes: Cecum_out_p_ctg_gfa_seq_fa_len_circular__623714_622158

3. (3R)-3-Hydroxyhexanoyl-[acyl-carrier-protein]:NADP+ oxidoreductase, EC 2.3.1.85, 2.3.1.86
   NADP + D-3-Hydroxyhexanoyl-[acp] <=> H+ + NADPH + 3-Oxohexanoyl-[acp]  (cytosol)
   Genes: Cecum_out_p_ctg_gfa_seq_fa_len_circular__623714_622158

4. Dodecanoyl-[acyl-carrier protein]:malonyl-CoA C-acyltransferase(decarboxylating, oxoacyl- and enoyl-reducing), EC 2.3.1.85, 2.3.1.86
   H+ + NADH + (2E)-Dodecenoyl-[acp] => NAD + Dodecanoyl-ACP  (cytosol)
   Genes: Cecum_out_p_ctg_gfa_seq_fa_len_circular__623714_622158

5. dodecanoyl-[acyl-carrier-protein]:malonyl-[acyl-carrier-protein] C-acyltransferase (decarboxylating), EC 2.3.1.85, 2.3.1.86
   H+ + Dodecanoyl-ACP + Malonyl-acyl-carrierprotein- => CO2 + 3-oxotetradecanoyl-acp + ACP  (cytosol)
   Genes: Cecum_out_p_ctg_gfa_seq_fa_len_circular__623714_622158

6. (3R)-3-Hydroxytetradecanoyl-[acyl-carrier-protein]:NADP+ oxidoreductase, EC 2.3.1.85, 2.3.1.86
   NADP + HMA <=> H+ + NADPH + 3-oxotetradecanoyl-acp  (cytosol)
   Genes: Cecum_out_p_ctg_gfa_seq_fa_len_circular__623714_622158

7. Dodecanoyl-[acyl-carrier-protein] hydrolase, EC 3.1.2.21
   H2O + Dodecanoyl-ACP => H+ + ACP + ddca  (cytosol)
   Genes: Cecum_out_p_ctg_gfa_seq_fa_len_circular__1704672_1706837

8. (3R)-3-Hydroxybutanoyl-[acyl-carrier-protein] hydro-lyase, EC 2.3.1.85, 2.3.1.86
   D-3-Hydroxyhexanoyl-[acp] <=> H2O + (2E)-Hexenoyl-[acp]  (cytosol)
   Genes: Cecum_out_p_ctg_gfa_seq_fa_len_circular__623714_622158

9. Hexanoyl-[acyl-carrier protein]:malonyl-CoA C-acyltransferase(decarboxylating, oxoacyl- and enoyl-reducing), EC 2.3.1.85, 2.3.1.86
   H+ + NADH + (2E)-Hexenoyl-[acp] => NAD + Hexanoyl-ACP  (cytosol)
   Genes: Cecum_out_p_ctg_gfa_seq_fa_len_circular__623714_622158

10. hexanoyl-[acyl-carrier protein]:malonyl-[acyl-carrier-protein] C-acyltransferase (decarboxylating), EC 2.3.1.85, 2.3.1.86
   H+ + Hexanoyl-ACP + Malonyl-acyl-carrierprotein- => CO2 + 3-oxooctanoyl-acp + ACP  (cytosol)
   Genes: Cecum_out_p_ctg_gfa_seq_fa_len_circular__623714_622158

11. (3R)-3-Hydroxyoctanoyl-[acyl-carrier-protein]:NADP+ oxidoreductase, EC 2.3.1.85, 2.3.1.86
   NADP + (R)-3-Hydroxyoctanoyl-[acyl-carrier protein] <=> H+ + NADPH + 3-oxooctanoyl-acp  (cytosol)
   Genes: Cecum_out_p_ctg_gfa_seq_fa_len_circular__623714_622158

12. Hexanoyl-[acyl-carrier protein]:oxoacyl- and enoyl-reducing and thioester-hydrolysing), EC 2.3.1.86, 2.3.1.85
   H+ + NADPH + (2E)-Hexenoyl-[acp] => NADP + Hexanoyl-ACP  (cytosol)
   Genes: Cecum_out_p_ctg_gfa_seq_fa_len_circular__623714_622158

13. (3R)-3-Hydroxypalmitoyl-[acyl-carrier-protein] hydro-lyase, EC 2.3.1.85, 2.3.1.86
   R-3-hydroxypalmitoyl-acyl-carrierprotein- <=> H2O + (2E)-Hexadecenoyl-[acp]  (cytosol)
   Genes: Cecum_out_p_ctg_gfa_seq_fa_len_circular__623714_622158

14. Hexadecanoyl-[acyl-carrier protein]:malonyl-CoA C-acyltransferase(decarboxylating, oxoacyl- and enoyl-reducing), EC 2.3.1.85, 2.3.1.86
   H+ + NADH + (2E)-Hexadecenoyl-[acp] => NAD + hexadecanoyl-acp  (cytosol)
   Genes: Cecum_out_p_ctg_gfa_seq_fa_len_circular__623714_622158

15. Hexadecanoyl-[acyl-carrier protein:malonyl-CoA C-acyltransferase(decarboxylating, oxoacyl- and enoyl-reducing and thioester-hydrolysing), EC 2.3.1.86, 2.3.1.85
   H+ + NADPH + (2E)-Hexadecenoyl-[acp] => NADP + hexadecanoyl-acp  (cytosol)
   Genes: Cecum_out_p_ctg_gfa_seq_fa_len_circular__623714_622158

16. (3R)-3-Hydroxybutanoyl-[acyl-carrier-protein] hydro-lyase, EC 2.3.1.85, 2.3.1.86
   (R)-3-Hydroxyoctanoyl-[acyl-carrier protein] => H2O + (2E)-Octenoyl-[acp]  (cytosol)
   Genes: Cecum_out_p_ctg_gfa_seq_fa_len_circular__623714_622158

17. Octanoyl-[acyl-carrier protein]:malonyl-CoA C-acyltransferase(decarboxylating, oxoacyl- and enoyl-reducing), EC 2.3.1.85, 2.3.1.86
   H+ + NADH + (2E)-Octenoyl-[acp] => NAD + Octanoyl-ACP  (cytosol)
   Genes: Cecum_out_p_ctg_gfa_seq_fa_len_circular__623714_622158

18. Octanoyl-[acyl-carrier protein]:malonyl-[acyl-carrier-protein] C-acyltransferase (decarboxylating), EC 2.3.1.85, 2.3.1.86
   H+ + Octanoyl-ACP + Malonyl-acyl-carrierprotein- => CO2 + 3-oxodecanoyl-acp + ACP  (cytosol)
   Genes: Cecum_out_p_ctg_gfa_seq_fa_len_circular__623714_622158

19. (3R)-3-Hydroxydecanoyl-[acyl-carrier-protein]:NADP+ oxidoreductase, EC 2.3.1.85, 2.3.1.86
   H+ + NADPH + 3-oxodecanoyl-acp => NADP + (R)-3-Hydroxydecanoyl-[acyl-carrier protein]  (cytosol)
   Genes: Cecum_out_p_ctg_gfa_seq_fa_len_circular__623714_622158

20. (3R)-3-Hydroxybutanoyl-[acyl-carrier-protein] hydro-lyase, EC 2.3.1.85, 2.3.1.86
   (R)-3-Hydroxydecanoyl-[acyl-carrier protein] <=> H2O + (2E)-Decenoyl-[acp]  (cytosol)
   Genes: Cecum_out_p_ctg_gfa_seq_fa_len_circular__623714_622158

21. Decanoyl-[acyl-carrier protein]:malonyl-CoA C-acyltransferase(decarboxylating, oxoacyl- and enoyl-reducing), EC 2.3.1.85, 2.3.1.86
   H+ + NADH + (2E)-Decenoyl-[acp] => NAD + Decanoyl-ACP  (cytosol)
   Genes: Cecum_out_p_ctg_gfa_seq_fa_len_circular__623714_622158

22. Decanoyl-[acyl-carrier protein]:malonyl-[acyl-carrier-protein] C-acyltransferase (decarboxylating), EC 2.3.1.85, 2.3.1.86
   H+ + Decanoyl-ACP + Malonyl-acyl-carrierprotein- => CO2 + 3-oxododecanoyl-acp + ACP  (cytosol)
   Genes: Cecum_out_p_ctg_gfa_seq_fa_len_circular__623714_622158

23. (3R)-3-Hydroxydodecanoyl-[acyl-carrier-protein]:NADP+ oxidoreductase, EC 2.3.1.85, 2.3.1.86
   NADP + D-3-Hydroxydodecanoyl-[acp] <=> H+ + NADPH + 3-oxododecanoyl-acp  (cytosol)
   Genes: Cecum_out_p_ctg_gfa_seq_fa_len_circular__623714_622158

24. fatty-acyl-ACP hydrolase, EC 3.1.2.14
   H2O + Decanoyl-ACP => H+ + ACP + Decanoate  (cytosol)

25. Decanoyl-[acyl-carrier protein]:malonyl-CoA C-acyltransferase(decarboxylating, oxoacyl- and enoyl-reducing and thioester-hydrolysing), EC 2.3.1.86, 2.3.1.85
   H+ + NADPH + (2E)-Decenoyl-[acp] => NADP + Decanoyl-ACP  (cytosol)
   Genes: Cecum_out_p_ctg_gfa_seq_fa_len_circular__623714_622158

26. fatty-acyl-ACP hydrolase, EC 3.1.2.14
   H2O + Octanoyl-ACP => H+ + ACP + octanoate  (cytosol)

27. Octanoyl-[acyl-carrier protein]:malonyl-CoA C-acyltransferase(decarboxylating, oxoacyl- and enoyl-reducing and thioester-hydrolysing), EC 2.3.1.86, 2.3.1.85
   H+ + NADPH + (2E)-Octenoyl-[acp] => NADP + Octanoyl-ACP  (cytosol)
   Genes: Cecum_out_p_ctg_gfa_seq_fa_len_circular__623714_622158

28. (3R)-3-Hydroxypalmitoyl-[acyl-carrier-protein] hydro-lyase, EC 2.3.1.85, 2.3.1.86
   HMA <=> H2O + (2E)-Tetradecenoyl-[acp]  (cytosol)
   Genes: Cecum_out_p_ctg_gfa_seq_fa_len_circular__623714_622158

29. Tetradecanoyl-[acyl-carrier protein]:malonyl-CoA C-acyltransferase(decarboxylating, oxoacyl- and enoyl-reducing), EC 2.3.1.85, 2.3.1.86
   H+ + NADH + (2E)-Tetradecenoyl-[acp] => NAD + Myristoyl-ACP  (cytosol)
   Genes: Cecum_out_p_ctg_gfa_seq_fa_len_circular__623714_622158

30. Tetradecanoyl-[acyl-carrier protein]:malonyl-[acyl-carrier-protein] C-acyltransferase (decarboxylating), EC 2.3.1.85, 2.3.1.86
   H+ + Myristoyl-ACP + Malonyl-acyl-carrierprotein- => CO2 + 3-oxohexadecanoyl-acp + ACP  (cytosol)
   Genes: Cecum_out_p_ctg_gfa_seq_fa_len_circular__623714_622158

31. (3R)-3-Hydroxypalmitoyl-[acyl-carrier-protein]:NADP+ oxidoreductase, EC 2.3.1.85, 2.3.1.86
   NADP + R-3-hydroxypalmitoyl-acyl-carrierprotein- <=> H+ + NADPH + 3-oxohexadecanoyl-acp  (cytosol)
   Genes: Cecum_out_p_ctg_gfa_seq_fa_len_circular__623714_622158

32. fatty-acyl-ACP hydrolase, EC 3.1.2.14
   H2O + Myristoyl-ACP => H+ + ACP + Myristic acid  (cytosol)

33. Tetradecanoyl-[acyl-carrier protein]:malonyl-CoA C-acyltransferase(decarboxylating, oxoacyl- and enoyl-reducing and thioester-hydrolysing), EC 2.3.1.86, 2.3.1.85
   H+ + NADPH + (2E)-Tetradecenoyl-[acp] => NADP + Myristoyl-ACP  (cytosol)
   Genes: Cecum_out_p_ctg_gfa_seq_fa_len_circular__623714_622158

34. (3R)-3-Hydroxybutanoyl-[acyl-carrier protein]:NADP+ oxidoreductase, EC 2.3.1.85, 2.3.1.86
   NADP + (R)-3-Hydroxybutanoyl-[acyl-carrier protein] <=> H+ + NADPH + Acetoacetyl-ACP  (cytosol)
   Genes: Cecum_out_p_ctg_gfa_seq_fa_len_circular__623714_622158

35. Acyl-[acyl-carrier-protein]:malonyl-[acyl-carrier-protein] C-acyltransferase (decarboxylating), EC 2.3.1.85, 2.3.1.86
   H+ + Malonyl-acyl-carrierprotein- + Acetyl-ACP => CO2 + Acetoacetyl-ACP + ACP  (cytosol)
   Genes: Cecum_out_p_ctg_gfa_seq_fa_len_circular__623714_622158

36. Dodecanoyl-[acyl-carrier protein]: malonyl-CoA C-acyltransferase(decarboxylating, oxoacyl- and enoyl-reducing and thioester-hydrolysing), EC 2.3.1.86, 2.3.1.85
   H+ + NADPH + (2E)-Dodecenoyl-[acp] => NADP + Dodecanoyl-ACP  (cytosol)
   Genes: Cecum_out_p_ctg_gfa_seq_fa_len_circular__623714_622158

37. fatty-acyl-ACP hydrolase, EC 3.1.2.14
   H2O + Octadecanoyl-ACP => H+ + ACP + ocdca  (cytosol)

38. RXN-9548, EC 3.1.2.14
   H2O + Stearoyl-[acyl-carrier protein] => H+ + ACP + ocdca  (cytosol)

Subsystem: even iso-branched-chain fatty acid biosynthesis